AGORA2 Bacillus thuringiensis serovar berliner ATCC 10792, a genome-scale metabolic model of Bacillus thuringiensis serovar berliner ATCC 10792: subsystems with one or two reactions

1. 4-oxalocrotonate tautomerase, EC 5.3.2.6
   2-Hydroxymuconate <=> 4-Oxalocrotonate  (cytosol)
   Genes: BTHUR0008_RS25945 or BTHUR0008_RS15530
Subsystem: Benzoate degradation

1. 3-Hydroxypropionyl-CoA hydro-lyase
   3-hydroxypropanoyl-CoA(4-) <=> Water + acryloyl-CoA(4-)  (cytosol)
   Genes: BTHUR0008_RS21655
Subsystem: Carbon fixation pathways in prokaryotes

1. 4-Nitrophenyl phosphate phosphohydrolase, EC 3.1.3.1, 3.1.3.2, 3.1.3.41
   4-nitrophenyl phosphate(2-) + Water => proton + hydrogenphosphate + 4-Hydroxynitrobenzene, p-Nitrophenol  (cytosol)
   Genes: BTHUR0008_RS13925 or BTHUR0008_RS20755
2. Acylamide aminohydrolase, EC 3.5.1.4
   Benzamide + Water => benzoate + Ammonium  (cytosol)
   Genes: BTHUR0008_RS19170
Subsystem: Aminobenzoate degradation

1. 2 aminoethylphosphonate pyruvate transaminase, EC 2.6.1.37
   (2-Aminoethyl)phosphonate + Pyruvate => L-alanine + Phosphonoacetaldehyde  (cytosol)
   Genes: phnW
Subsystem: Phosphonate and phosphinate metabolism

1. Alanyl Aminopeptidase (Cys-Gly), EC 3.4.11.1, 3.4.11.2, 3.4.11.23, 3.4.13.-, 3.4.13.18
   L-cysteinylglycine + Water => L-cysteine + Glycine  (cytosol)
   Genes: (map or map or BTHUR0008_RS07380) or pepA or (pepQ or BTHUR0008_RS18370) or pepD
2. Gamma-glutamyltransferase, EC 2.3.2.2
   L-cysteinylglycine + L-glutamate => Reduced glutathione + Water  (cytosol)
Subsystem: Glutathione metabolism

1. Cytochrome Cbb3 oxidase (Ubiquinol), EC 1.10.3.10
   4 proton [cytosol] + 0.5 O2 [cytosol] + Ubiquinol-8 [cytosol] => Water [cytosol] + 4 proton [extracellular space] + Ubiquinone-8 [cytosol]
   Genes: 527031.3.5655_8.peg or 527031.3.5656_7.peg or 527031.3.5657_7.peg or 527031.3.5658_6.peg or 527031.3.5659_5.peg
2. Inorganic Diphosphatase, EC 3.6.1.1
   Water + Diphosphate => proton + 2 hydrogenphosphate  (cytosol)
   Genes: ppaC
Subsystem: Oxidative phosphorylation

1. Glucose-1-Phosphate Thymidylyltransferase, EC 2.7.7.24
   dTTP + D-Glucose 1-phosphate + proton => dTDP-glucose(2-) + Diphosphate  (cytosol)
   Genes: BTHUR0008_RS05685
2. DTDPglucose 4, 6-Dehydratase, EC 4.2.1.46
   dTDP-glucose(2-) => dTDP-4-dehydro-6-deoxy-alpha-D-glucose(2-) + Water  (cytosol)
   Genes: BTHUR0008_RS02225 or BTHUR0008_RS11900 or rfbB
Subsystem: Nucleotide sugar metabolism

1. glutamyl-tRNA reductase, EC 1.2.1.70
   L-Glutamyl-tRNA(Glu) + proton + Nicotinamide adenine dinucleotide phosphate - reduced => L-Glutamate 1-semialdehyde + Nicotinamide adenine dinucleotide phosphate + tRNA (Glu)  (cytosol)
   Genes: hemA
2. Glutamyl-tRNA synthetase, EC 6.1.1.17
   ATP + L-glutamate + tRNA (Glu) => AMP + L-Glutamyl-tRNA(Glu) + Diphosphate  (cytosol)
   Genes: gltX
Subsystem: tRNA Charging

1. L-gulono-1,4-lactone oxidase (EC 1.1.3.8)
   L-ascorbate + proton <=> L-xylo-Hexulonolactone  (cytosol)
   Genes: BTHUR0008_RS03105
2. L-gulono-1,4-lactone oxidase (EC 1.1.3.8)
   L-gulono-1,4-lactone + O2 => Hydrogen peroxide + L-xylo-Hexulonolactone  (cytosol)
   Genes: BTHUR0008_RS03105
Subsystem: Ascorbate and aldarate metabolism

1. Carboxylic Acid Dissociation, EC 4.2.1.1
   Carbon dioxide + Water <=> proton + Bicarbonate  (cytosol)
   Genes: BTHUR0008_RS23045 or BTHUR0008_RS14850
Subsystem: Miscellaneous

1. Cystathionine Gamma-Lyase, EC 4.4.1.1
   Water + selenomethionine <=> 2-Oxobutanoate + Methaneselenol + Ammonium  (cytosol)
   Genes: 527031.3.6099.peg
Subsystem: Selenoamino acid metabolism

1. isochorismatase, EC 3.3.2.1
   Water + Isochorismate => 2,3-Dihydro-2,3-dihydroxybenzoate + Pyruvate  (cytosol)
   Genes: BTHUR0008_RS13290 or BTHUR0008_RS07515 or BTHUR0008_RS12865 or BTHUR0008_RS01475 or BTHUR0008_RS25065 or BTHUR0008_RS20320 or BTHUR0008_RS13295
2. Isochorismate pyruvate-lyase (salicylate-forming), EC 4.1.99.-
   Isochorismate => Pyruvate + Salicylic acid, o-Hydroxybenzoic acid  (cytosol)
   Genes: splB
Subsystem: Biosynthesis of siderophore group nonribosomal peptides

1. Isopentenyl-Diphosphate D-Isomerase, EC 5.3.3.2
   Isopentenyl diphosphate <=> Dimethylallyl diphosphate  (cytosol)
   Genes: BTHUR0008_RS07055
Subsystem: Squalene and cholesterol synthesis

1. nitric oxide dioxygenase, EC 1.14.12.17
   Nicotinamide adenine dinucleotide - reduced + 2 Nitric oxide + 2 O2 => proton + Nicotinamide adenine dinucleotide + 2 Nitrate  (cytosol)
   Genes: 527031.3.3094_87.peg
2. nitric oxide dioxygenase, EC 1.14.12.17
   Nicotinamide adenine dinucleotide phosphate - reduced + 2 Nitric oxide + 2 O2 => proton + Nicotinamide adenine dinucleotide phosphate + 2 Nitrate  (cytosol)
   Genes: 527031.3.3094_87.peg
Subsystem: Nitrogen metabolism

1. Spore photoproduct lyase (EC 4.1.99.-)
   2-Methylnaphthalene + Fumarate => Naphthyl-2-methyl-succinic acid  (cytosol)
   Genes: splB
2. Acetyl-CoA:acetoacetyl-CoA transferase, alpha subunit (EC 2.8.3.8), EC 2.8.3.-
   Naphthyl-2-methyl-succinic acid + Succinyl-CoA <=> Naphthyl-2-methyl-succinyl-CoA + Succinate  (cytosol)
   Genes: atoD and BTHUR0008_RS10660
Subsystem: Naphthalene degradation

1. phosphonoacetaldehyde hydrolase, EC 3.11.1.1
   Water + Phosphonoacetaldehyde => Acetaldehyde + hydrogenphosphate  (cytosol)
   Genes: phnX
Subsystem: Aminophosphonate metabolism

1. RE1944, EC 2.3.1.65
   ATP + Lipoate <=> lipoyl-AMP(1-) + Diphosphate  (cytosol)
   Genes: BTHUR0008_RS05160
Subsystem: Lipoate metabolism

1. sucrose hydrolyzing enzyme, EC 3.2.1.26
   Water + Sucrose => D-Fructose + D-glucose  (cytosol)
   Genes: malL
Subsystem: Plant polysaccharide degradation

1. Thiazole tautomerase (TenI)
   2-[(2R,5Z)-2-Carboxy-4-methylthiazol-5(2H)-ylidene]ethyl phosphate <=> 4-Methyl-5-[2-(phosphonooxy)ethyl]-1,3-thiazole-2-carboxylate  (cytosol)
   Genes: 527031.3.2319_3.peg
Subsystem: Zeatin biosynthesis

1. Peptide-methionine thioredoxin-disulfide S-oxidoreductase
   Water + Peptide-L-methionine + Oxidized thioredoxin <=> Peptide-L-methionine (R)-S-oxide + Reduced thioredoxin  (cytosol)
   Genes: msrB
Subsystem: Others